Vitamin B12 metabolism in Faecalibacterium prausnitzii A2-165
Subsystem of AGORA 1.03 Faecalibacterium prausnitzii A2-165, a genome-scale metabolic model of Faecalibacterium prausnitzii A2-165. It holds 26 reactions and 20 genes.

reaction | equation | compartment | EC | gene rule | PMID
CBIAT: Cobinamide adenyltransferase | ATP + Cobinamide + H+ ⇌ Adenosyl cobinamide + triphosphate(5-) | cytosol | 2.5.1.17 | g.1372.peg.2104 | -
ADOCBIK: Adenosyl cobinamide kinase | Adenosyl cobinamide + ATP → Adenosyl cobinamide phosphate + ADP + H+ | cytosol | 2.7.1.156 | unknown gene | -
ACBIPGT: Adenosyl cobinamide phosphate guanyltransferase | Adenosyl cobinamide phosphate + GTP + H+ → Adenosine-GDP-cobinamide + Diphosphate | cytosol | 2.7.7.62 | unknown gene | -
ADOCBLS: Adenosylcobalamin 5-phosphate synthase | Adenosine-GDP-cobinamide + N1-(alpha-D-ribosyl)-5,6-dimethylbenzimidazole → Adenosylcobalamin + GMP + H+ | cytosol | 2.7.8.26 | 411483.3.peg.2291 | -
CPC3MT: precorrin-3B C17-methyltransferase | S-Adenosyl-L-methionine + cobalt-precorrin 3 → S-Adenosyl-L-homocysteine + cobalt-precorrin 4 | cytosol | 2.1.1.131 | g.1372.peg.1474 | -
CPC4MT: precorrin-4 C11-methyltransferase | S-Adenosyl-L-methionine + cobalt-precorrin 4 → S-Adenosyl-L-homocysteine + cobalt-precorrin 5 + H+ | cytosol | 2.1.1.133 | g.1372.peg.1660 | -
CPC5MT1: Precorrin-5 C1-methyltransferase, step 1 | cobalt-precorrin 5 + H2O → acetaldehyde + Cobalt-precorrin-5b + H+ | cytosol | - | g.1372.peg.1763 | -
CPC5MT2: Precorrin-5 C1-methyltransferase, step 2 | S-Adenosyl-L-methionine + Cobalt-precorrin-5b → S-Adenosyl-L-homocysteine + cobalt-precorrin 6 | cytosol | - | g.1372.peg.1017 | -
CPC6R: precorrin-6A reductase | cobalt-precorrin 6 + H+ + NADPH → cobalt-dihydro-precorrin 6 + NADP+ | cytosol | 1.3.1.54 | 411483.3.peg.2295 | -
CPC6MT: precorrin-6Y C5,15-methyltransferase (decarboxylating) | 2 S-Adenosyl-L-methionine + cobalt-dihydro-precorrin 6 → 2 S-Adenosyl-L-homocysteine + CO2 + cobalt-precorrin 8 + H+ | cytosol | 2.1.1.132 | 411483.3.peg.2294 | -
CPC8MM: precorrin-8X methylmutase | cobalt-precorrin 8 ⇌ Cobyrinate | cytosol | 5.4.99.60 | 411483.3.peg.2285 | -
CYRDAS: Cob(II)yrinate a,c-diamide synthase (glutamine-hydrolysing) | 2 ATP + Cobyrinate + 2 L-glutamine + H2O → 2 ADP + Cob(II)yrinate a,c diamide + 2 L-glutamate(1-) + H+ + Diphosphate | cytosol | - | 411483.3.peg.2293 | -
CYRDAR: cob(II)yrinic acid a,c-diamide reductase | 2 Cob(II)yrinate a,c diamide + NADH → 2 Cob(I)yrinate a,c diamide + H+ + NAD+ | cytosol | - | 411483.3.peg.877 | -
CYRDAAT: cob(I)yrinic acid a,c-diamide adenosyltransferase | ATP + Cob(I)yrinate a,c diamide + H+ → Adenosyl cobyrinate diamide + triphosphate(5-) | cytosol | 2.5.1.17 | 411483.3.peg.877 | -
ADCYRS: adenosylcobyric acid synthase (glutamine-hydrolysing) | Adenosyl cobyrinate diamide + 4 ATP + 4 L-glutamine + 4 H2O → adenosyl-cobyric acid + 4 ADP + 4 L-glutamate(1-) + 4 H+ + 4 phosphate | cytosol | 6.3.5.10 | 411483.3.peg.2286 | -
ADCPS1: adenosylcobinamide-phosphate synthase | adenosyl-cobyric acid + 1-Aminopropan-2-ol + ATP → Adenosyl cobinamide + ADP + H+ + phosphate | cytosol | 6.3.1.10 | g.1372.peg.1414 | -
ADCPS2: adenosylcobinamide-phosphate synthase | adenosyl-cobyric acid + D-1-Aminopropan-2-ol O-phosphate + ATP → Adenosyl cobinamide phosphate + ADP + H+ + phosphate | cytosol | 6.3.1.10 | 411483.3.peg.2288 | -
PC17M: precorrin-3B C17-methyltransferase | S-Adenosyl-L-methionine + Precorrin 3B → S-Adenosyl-L-homocysteine + 3 H+ + Precorrin 4 | cytosol | 2.1.1.131 | g.1372.peg.1474 | -
PC11M: precorrin-4 C11-methyltransferase | S-Adenosyl-L-methionine + Precorrin 4 → S-Adenosyl-L-homocysteine + H+ + Precorrin 5 | cytosol | 2.1.1.133 | g.1372.peg.1660 | -
PC6AR: precorrin-6A reductase | H+ + NADPH + Precorrin 6A → NADP+ + Precorrin 6B | cytosol | 1.3.1.54 | g.1372.peg.1599 | -
PC8XM: precorrin-8X methylmutase | H+ + Precorrin 8 → Hydrogenobyrinate | cytosol | 5.4.99.61 | g.1372.peg.1765 | -
RZ5PP: alpha-ribazole 5-phosphate phosphatase | N1-(5-Phospho-alpha-D-ribosyl)-5,6-dimethylbenzimidazole + H2O → phosphate + N1-(alpha-D-ribosyl)-5,6-dimethylbenzimidazole | cytosol | 3.1.3.73 | g.1372.peg.2111 | -
SHCHCC: sirohydrochlorin cobaltochelatase | Co2+ + dihydrosirohydrochlorin → cobalt-precorrin 2 + 3 H+ | cytosol | 4.99.1.3 | 411483.3.peg.2303 | -
SHCHCC2: sirohydrochlorin cobaltochelatase, irreversible | Co2+ + sirohydrochlorin → cobalt-precorrin 2 + H+ | cytosol | - | g.1372.peg.1960 | -
SHCHF: sirohydrochlorin ferrochelatase | Fe2+ + sirohydrochlorin → 3 H+ + Siroheme | cytosol | 4.99.1.4 | g.1372.peg.1960 | -
THRPD: threonine-phosphate decarboxylase | H+ + L-Threonine O-3-phosphate → D-1-Aminopropan-2-ol O-phosphate + CO2 | cytosol | - | g.1372.peg.1531 | -